AGORA 1.03 Enterococcus sp. 7L76: Alanine and aspartate metabolism
Organism: Enterococcus sp. 7L76
6 reactions and 11 genes.

1. Alanine glyoxylate aminotransferase (irreversible), EC 2.6.1.44
   L-alanine + glyoxylate → Glycine + pyruvate  (cytosol)
   Genes: 657310.3.peg.1975

2. Alanine Racemase, EC 5.1.1.1
   L-alanine ⇌ D-alanine  (cytosol)
   Genes: 657310.3.peg.1461

3. D-alanine--D-alanine ligase (EC 6.3.2.4)
   2 D-alanine + ATP → ADP + D-Alanyl-D-alanine + H+ + phosphate  (cytosol)
   Genes: 657310.3.peg.1466

4. L-Asparagine Amidohydrolase / Cyanoamino Acid Metabolism / Nitrogen Metabolism Ec:3.5.1.1 Ec:3.5.1.38
   L-asparagine + H2O → L-aspartate(1-) + Ammonium  (cytosol)
   Genes: 657310.3.peg.2395

5. L-aspartase, EC 4.3.1.1
   L-aspartate(1-) → Fumarate + Ammonium  (cytosol)
   Genes: 657310.3.peg.1854

6. Aspartate Transaminase, EC 2.6.1.1
   2-Oxoglutarate + L-aspartate(1-) ⇌ L-glutamate(1-) + Oxaloacetate  (cytosol)
   Genes: 657310.3.peg.1402 or 657310.3.peg.1403 or 657310.3.peg.1902 or 657310.3.peg.23 or 657310.3.peg.2580 or 657310.3.peg.567